YT_bin_37_pep (JianfengLiu1/Biohydrogen_GEMs_iMeta): Murein Recycling
Organism: an organism or community that the file does not name
6 reactions and 1 gene.
The model file names no subsystems; reactions are grouped by the subsystem or pathway that their identifiers have in BiGG, VMH, KEGG or MetaCyc, so a group may be only a fragment of its pathway.

1. D-alanine-D-alanine dipeptidase, EC 3.4.13.22
   D-Alanyl-D-alanine + H2O => 2 D-Alanine  (cytosol)
   Genes: YT_bin_37_GM001123

2. Murein D,D-endopeptidase (murein4px4p) (periplasm)
   H2O + Two disacharide linked murein units, tetrapeptide corsslinked tetrapeptide (A2pm->D-ala) (middle of chain) => Two linked disacharide tetrapeptide murein units (uncrosslinked, middle of chain)  (periplasm)

3. Murein L,D-endopeptidase (murein5px3p) (periplasm)
   H2O + Two disacharide linked murein units, pentapeptide corsslinked tripeptide (A2pm->A2pm) (middle of chain) => Two linked disacharide pentapeptide and tripeptide murein units (uncrosslinked, middle of chain)  (periplasm)

4. Murein lytic transglycosylase (murein4p3p) (periplasm)
   Two linked disacharide tetrapeptide and tripeptide murein units (uncrosslinked, middle of chain) => N-Acetyl-D-glucosamine(anhydrous)N-Acetylmuramyl-tripeptide + N-Acetyl-D-glucosamine(anhydrous)N-Acetylmuramyl-tetrapeptide  (periplasm)

5. N-Acetyl-D-glucosamine(anhydrous)N-Acetylmuramyl-tripeptide amidase (periplasm)
   N-Acetyl-D-glucosamine(anhydrous)N-Acetylmuramyl-tripeptide + H2O => L-alanine-D-glutamate-meso-2,6-diaminoheptanedioate + N-Acetyl-D-glucosamine(anhydrous)N-Acetylmuramic acid  (periplasm)

6. N-Acetyl-D-glucosamine(anhydrous)N-Acetylmuramyl-tetrapeptide L,D-carboxypeptidase (periplasmic)
   N-Acetyl-D-glucosamine(anhydrous)N-Acetylmuramyl-tetrapeptide + H2O => D-Alanine + N-Acetyl-D-glucosamine(anhydrous)N-Acetylmuramyl-tripeptide  (periplasm)